# Teichoic acid biosynthesis - Burkholderia pseudomallei MSHR346
KEGG pathway bpr00552
Organism: Burkholderia pseudomallei MSHR346 (Prokaryotes > Bacteria > Betaproteobacteria > Burkholderia)
The steps and any description are KEGG's general ones. This genome's genes are matched to them by orthology.
Class: Metabolism > Glycan biosynthesis and metabolism

## Reactions
- di-trans,poly-cis-Undecaprenyl diphosphate => di-trans,poly-cis-Undecaprenyl phosphate. di-trans,poly-cis-Undecaprenyl diphosphate + H2O <=> di-trans,poly-cis-Undecaprenyl phosphate + Orthophosphate (R05627, EC 3.6.1.27). Catalysed by undecaprenyl-diphosphatase: GBP346_A1550, uppP (GBP346_A3237); undecaprenyl-diphosphatase: GBP346_B2694.
